KBase model GCF_000829035.1: Galactose metabolism
Organism: Lacticaseibacillus paracasei subsp. paracasei
12 reactions and 20 genes.
The model file names no subsystems; reactions are grouped by the subsystem or pathway that their identifiers have in BiGG, VMH, KEGG or MetaCyc, so a group may be only a fragment of its pathway.

reaction | equation | compartment | EC | gene rule | PMID
rxn00214_c0: UDPglucose 4-epimerase | UDP-glucose <-> UDP-galactose | cytosol | 5.1.3.2 | LBPC_RS10145 and LBPC_RS03000 | -
rxn00355_c0: UTP:alpha-D-galactose-1-phosphate uridylyltransferase | UTP + D-Galactose 1-phosphate <-> PPi + UDP-galactose | cytosol | 2.7.7.10 | LBPC_RS03005 | -
rxn02596_c0: a-galactosidase (stachyose) | H2O + Stachyose -> Galactose + Melitose | cytosol | 3.2.1.22 | LBPC_RS14670 and LBPC_RS10475 and LBPC_RS05180 and LBPC_RS14695 | -
rxn00817_c0: melibiose galactohydrolase | H2O + Melibiose <-> D-Glucose + Galactose | cytosol | 3.2.1.22 | LBPC_RS14670 and LBPC_RS10475 and LBPC_RS05180 and LBPC_RS14695 | -
rxn00808_c0: ATP:D-galactose 1-phosphotransferase | ATP + Galactose <-> ADP + H+ + D-Galactose 1-phosphate | cytosol | 2.7.1.6 | LBPC_RS02995 | -
rxn00818_c0: Raffinose galactohydrolase | H2O + Melitose -> Sucrose + Galactose | cytosol | 3.2.1.22 | LBPC_RS14670 and LBPC_RS10475 and LBPC_RS05180 and LBPC_RS14695 | -
rxn00575_c0: sucrose glucohydrolase | H2O + Sucrose -> D-Glucose + D-Fructose | cytosol | 3.2.1.10, 3.2.1.20, 3.2.1.48 | LBPC_RS04905 and LBPC_RS13605 and LBPC_RS04895 | -
rxn02332_c0: Lactose 6-phosphate 6-phosphogalactohydrolase | H2O + Lactose-6-phosphate -> beta-D-Glucose + 6-Phospho-D-galactose | cytosol | 3.2.1.85 | LBPC_RS02985 | -
rxn02318_c0: D-Galactose 6-phosphate ketol-isomerase | 6-Phospho-D-galactose <-> D-Tagatose 6-phosphate | cytosol | 5.3.1.26 | LBPC_RS03070 or LBPC_RS03065 | -
rxn02314_c0: ATP:D-tagatose-6-phosphate 1-phosphotransferase | ATP + D-Tagatose 6-phosphate <-> ADP + H+ + D-Tagatose 1,6-biphosphate | cytosol | 2.7.1.11, 2.7.1.144, 2.7.1.56 | (LBPC_RS06655 and LBPC_RS03055 and LBPC_RS13445) or LBPC_RS06725 | -
rxn00787_c0: D-tagatose 1,6-bisphosphate D-glyceraldehyde-3-phosphate-lyase (glycerone-phosphate-forming) | D-Tagatose 1,6-biphosphate <-> Glycerone-phosphate + Glyceraldehyde3-phosphate | cytosol | 4.1.2.40 | LBPC_RS13170 and LBPC_RS03060 | -
rxn03838_c0: rxn03838 | H2O + Manninotriose -> Galactose + Melibiose | cytosol | 3.2.1.22 | LBPC_RS14670 and LBPC_RS10475 and LBPC_RS05180 and LBPC_RS14695 | -